One subsystem of AGORA2 Streptococcus mutans SM4, a genome-scale metabolic model of Streptococcus mutans SM4, version 2.01: 4 reactions and 6 genes.

1. glucosyltransferase III (LPS core synthesis), EC 2.4.1.-
   glucosyl-galactosyl-glucosyl-inner core oligosaccharide lipid A + UDPglucose => glucosyl-glucosyl-galactosyl-glucosyl-inner core oligosaccharide lipid A + proton + UDP  (cytosol)
   Genes: SMU97_RS00620

2. Glucosyltransferase IV, reversible, EC 2.4.1.-
   hydrogenphosphate + Sucrose <=> D-Fructose + D-Glucose 1-phosphate  (cytosol)
   Genes: SMU97_RS04665 or WP_002266725.1

3. 3-deoxy-manno-octulosonate cytidylyltransferase, EC 2.7.7.38
   CTP + 3-Deoxy-D-manno-2-octulosonate => CMP-3-deoxy-D-manno-octulosonate + Diphosphate  (cytosol)
   Genes: I6L88_RS00795 or SMU97_RS06800

4. dTDP-4-dehydrorhamnose reductase, reversible, EC 1.1.1.133
   dTDP-4-dehydro-6-deoxy-L-mannose(2-) + proton + Nicotinamide adenine dinucleotide phosphate - reduced <=> dTDP-L-rhamnose + Nicotinamide adenine dinucleotide phosphate  (cytosol)
   Genes: SMU97_RS07720 or SMU97_RS07720

Subsystem: Lipopolysaccharide biosynthesis